One subsystem of AGORA2 Acinetobacter baumannii Naval 57, a genome-scale metabolic model of Acinetobacter baumannii Naval 57, version 2.01: 21 reactions and 23 genes.

1. O-Acetyl-L-homoserine acetate-lyase, EC 2.5.1.49
   O-Acetyl-L-homoserine + Reduced thioredoxin + thiosulfate(2-) <=> Acetate + H+ + L-homocysteine + Sulfite + Oxidized thioredoxin  (cytosol)
   Genes: ACINNAV57_RS22480 or ACINNAV57_RS17825

2. cysteine synthase (Thiosulfate), EC 2.5.1.47
   O-Acetyl-L-serine + Reduced thioredoxin + thiosulfate(2-) <=> Acetate + L-cysteine + H+ + Sulfite + Oxidized thioredoxin  (cytosol)
   Genes: ACINNAV57_RS05230

3. Cysteine Desulfhydrase, EC 4.4.1.1
   L-cysteine + H2O => Hydrogen sulfide + Ammonium + Pyruvate  (cytosol)
   Genes: ACINNAV57_RS05905

4. O-acetylhomoserine (thiol)-lyase, EC 2.5.1.49
   O-Acetyl-L-homoserine + Hydrogen sulfide => Acetate + H+ + L-homocysteine  (cytosol)
   Genes: 903927.3.2640.peg or 903927.3.3593.peg

5. Adenosylhomocysteinase, EC 3.3.1.1
   S-Adenosyl-L-homocysteine + H2O <=> Adenosine + L-homocysteine  (cytosol)
   Genes: ACINNAV57_RS09135

6. Cystathionine Beta-Synthase, EC 4.2.1.22
   L-homocysteine + L-serine => L-cystathionine + H2O  (cytosol)
   Genes: 903927.3.605_7.peg or 903927.3.88_5.peg

7. homocysteine S-methyltransferase, EC 2.1.1.10
   S-Adenosyl-L-methionine + L-homocysteine => S-Adenosyl-L-homocysteine + H+ + L-methionine  (cytosol)
   Genes: 903927.3.1047.peg

8. Methyltransferase, EC 2.1.1.-
   5 Methyltetrahydropteroyltri L glutamate + S-Adenosyl-L-homocysteine + H+ <=> S-Adenosyl-L-methionine + Tetrahydropteroyltri L glutamate  (cytosol)
   Genes: ACINNAV57_RS05605

9. S-adenosylhomocysteine nucleosidase reversible, EC 3.2.2.9
   S-Adenosyl-L-homocysteine + H2O <=> Adenine + S-Ribosyl-L-homocysteine  (cytosol)
   Genes: ACINNAV57_RS20380 and ACINNAV57_RS20380

10. Methionine Adenosyltransferase, EC 2.5.1.6
   ATP + H2O + L-methionine => S-Adenosyl-L-methionine + phosphate + Diphosphate  (cytosol)
   Genes: ACINNAV57_RS18550

11. L-methionine-S-oxide reductase, reversible, EC 1.8.4.13, 1.8.4.14
   L-Methionine Sulfoxide + Reduced thioredoxin <=> H2O + L-methionine + Oxidized thioredoxin  (cytosol)
   Genes: ACINNAV57_RS07020

12. Homocysteine Methyltransferase, EC 2.1.1.10
   L-homocysteine + S-Methyl-L-methionine => H+ + 2 L-methionine  (cytosol)
   Genes: ACINNAV57_RS09995

13. Methionine Synthase, EC 2.1.1.13
   5-Methyltetrahydrofolate + L-homocysteine => H+ + L-methionine + 5,6,7,8-Tetrahydrofolate  (cytosol)
   Genes: 903927.3.999.peg

14. 5 methyltetrahydropteroyltriglutamate homocysteine S methyltransferase, EC 2.1.1.14
   5 Methyltetrahydropteroyltri L glutamate + L-homocysteine => L-methionine + Tetrahydropteroyltri L glutamate  (cytosol)
   Genes: 903927.3.161_18.peg

15. cysteine synthase, EC 2.5.1.47
   O-Acetyl-L-serine + Hydrogen sulfide => Acetate + L-cysteine + H+  (cytosol)
   Genes: 903927.3.605_7.peg or 903927.3.88_5.peg

16. O-succinylhomoserine lyase (H2S), irreversible, EC 4.2.99.9
   Hydrogen sulfide + O-Succinyl-L-homoserine => H+ + L-homocysteine + Succinate  (cytosol)
   Genes: ACINNAV57_RS22480 or ACINNAV57_RS17825

17. homoserine O-succinyltransferase, EC 2.3.1.46
   L-homoserine + Succinyl-CoA => CoA + O-Succinyl-L-homoserine  (cytosol)
   Genes: 903927.3.461.peg

18. RE3009C
   Phosphoadenosine phosphosulfate + Reduced thioredoxin => 2 H+ + adenosine 3,5-bismonophosphate(4-) + Sulfite + Oxidized thioredoxin  (cytosol)
   Genes: ACINNAV57_RS13100 and ACINNAV57_RS13100

19. Serine acetyltransferase (EC 2.3.1.30)
   Acetyl-CoA + L-serine => O-Acetyl-L-serine + CoA  (cytosol)
   Genes: 903927.3.2858_1.peg or 903927.3.703_1.peg

20. 2-keto-4-methylthiobutyrate transamination, EC 2.6.1.5, 2.6.1.57
   2-keto-4-methylthiobutyrate + L-glutamate => 2-Oxoglutarate + L-methionine  (cytosol)
   Genes: ACINNAV57_RS23200

21. L-Serine Ammonia-Lyase Ec:4.3.1.17
   L-serine => Ammonium + Pyruvate  (cytosol)
   Genes: ACINNAV57_RS11635 and ACINNAV57_RS11635

Subsystem: Methionine and cysteine metabolism